Pentose and glucuronate interconversions in Blautia producta
Subsystem of 33035.0 (lanl/friendlyNets), a genome-scale metabolic model of Blautia producta. It holds 19 reactions and 28 genes.
The model file names no subsystems; reactions are grouped by the subsystem or pathway that their identifiers have in BiGG, VMH, KEGG or MetaCyc, so a group may be only a fragment of its pathway.

reaction | equation | compartment | EC | gene rule | PMID
UDP-glucose:NAD+ 6-oxidoreductase | UDP-glucose + H2O + 2 NAD <=> UDPglucuronate + 2 NADH + 3 H+ | cytosol | 1.1.1.22 | WP_130182534.1 or WP_118635420.1 | -
ATP:D-xylulose 5-phosphotransferase | D-Lyxulose + ATP => D-Xylulose5-phosphate + ADP + H+ | cytosol | 2.7.1.17 | WP_130179943.1 or WP_130181196.1 or WP_115624766.1 or WP_130180856.1 or WP_130179952.1 or WP_018594383.1 or WP_103732482.1 | -
L-ribulose-5-phosphate 4-epimerase | L-ribulose-5-phosphate <=> D-Xylulose5-phosphate | cytosol | 5.1.3.4 | WP_130180238.1 or WP_165907211.1 | -
ATP:D-ribulose 5-phosphotransferase | D-Ribulose + ATP => D-Ribulose5-phosphate + ADP + H+ | cytosol | 2.7.1.16, 2.7.1.47 | WP_130181037.1 or WP_130181036.1 | -
5-Dehydro-4-deoxy-D-glucuronate ketol-isomerase | 5-Dehydro-4-deoxy-D-glucuronate <=> 2,5-Diketo-3-deoxy-D-gluconate | cytosol | 5.3.1.17 | WP_029471154.1 | -
2-Dehydro-3-deoxy-D-gluconate:NAD+ 5-oxidoreductase | 2-keto-3-deoxygluconate + NAD <=> NADH + H+ + 2,5-Diketo-3-deoxy-D-gluconate | cytosol | 1.1.1.125, 1.1.1.127 | WP_130179501.1 or WP_018596583.1 or WP_130179917.1 | -
D-Galacturonate aldose-ketose-isomerase | D-Galacturonate <=> D-Tagaturonate | cytosol | 5.3.1.12 | WP_130181250.1 | -
D-Altronate:NAD+ 3-oxidoreductase | D-Altronate + NAD <=> NADH + H+ + D-Tagaturonate | cytosol | 1.1.1.58 | WP_130181247.1 | -
D-Galacturonate aldose-ketose-isomerase | galacturonate <=> D-Tagaturonate | cytosol | 5.3.1.12 | WP_130181250.1 | -
ATP:L-xylulose 1-phosphotransferase | L-Lyxulose + ATP => L-Xylulose 1-phosphate + ADP + H+ | cytosol | 2.7.1.5 | WP_130182987.1 | -
D-altronate hydro-lyase (2-dehydro-3-deoxy-D-gluconate-forming) | D-Altronate => H2O + 2-keto-3-deoxygluconate | cytosol | 4.2.1.7 | WP_130181248.1 or WP_130180342.1 | -
D-Mannonate:NAD+ 5-oxidoreductase | D-Mannonate + NAD <=> D-Fructuronate + NADH + H+ | cytosol | 1.1.1.57 | WP_018595260.1 | -
D-glucuronate aldose-ketose-isomerase | Glucuronate <=> D-Fructuronate | cytosol | 5.3.1.12 | WP_130181250.1 | -
L-Arabitol:NADP+ 1-oxidoreductase | L-Lyxitol + NADP <=> NADPH + H+ + L-Arabinose | cytosol | 1.1.1.21 | WP_130182053.1 | -
L-Arabinose aldose-ketose-isomerase | L-Arabinose <=> L-Ribulose | cytosol | 5.3.1.4 | WP_115624594.1 | -
ATP:L-ribulose 5-phosphotransferase | ATP + L-Ribulose => ADP + H+ + L-ribulose-5-phosphate | cytosol | 2.7.1.16 | WP_130181037.1 or WP_130181036.1 | -
L-ribulose-5-phosphate 3-epimerase | L-ribulose-5-phosphate <=> L-Xylulose 5-phosphate | cytosol | 5.-.-.-, 5.1.3.1, 5.1.3.22 | WP_130179957.1 | -
D-mannonate hydro-lyase | D-Mannonate => H2O + 2-keto-3-deoxygluconate | cytosol | 4.2.1.8 | WP_018595261.1 | -
L-lyxose aldose-ketose-isomerase | L-Lyxulose <=> L-Lyxose | cytosol | 5.3.1.- | WP_026255450.1 | -